One subsystem of myb71 (jotech/gapseq), a genome-scale metabolic model of an organism or community that the file does not name: 3 reactions and 18 genes.

reaction | equation | compartment | EC | gene rule | PMID
3-oxoadipate:NAD+ oxidoreductase | H+ + NADH + Maleylacetate => NAD + 3-Oxoadipate | cytosol | 1.3.1.32 | MYb71_1_209 or MYb71_1_2136 or MYb71_1_215 or MYb71_1_2166 or MYb71_1_2357 or MYb71_1_2579 or MYb71_1_410 or MYb71_1_601 or MYb71_1_948 or MYb71_2_1016 or MYb71_2_1409 or MYb71_2_1903 or MYb71_2_2012 or MYb71_2_2113 or MYb71_2_260 or MYb71_2_451 or MYb71_2_757 or MYb71_2_917 | -
3-oxoadipate:NADP+ oxidoreductase | H+ + NADPH + Maleylacetate => NADP + 3-Oxoadipate | cytosol | 1.3.1.32 | MYb71_1_209 or MYb71_1_2136 or MYb71_1_215 or MYb71_1_2166 or MYb71_1_2357 or MYb71_1_2579 or MYb71_1_410 or MYb71_1_601 or MYb71_1_948 or MYb71_2_1016 or MYb71_2_1409 or MYb71_2_1903 or MYb71_2_2012 or MYb71_2_2113 or MYb71_2_260 or MYb71_2_451 or MYb71_2_757 or MYb71_2_917 | -
maleylacetate reductase | H+ + NADH + 5-Methylmaleylacetate => NAD + 2-Methyl-3-oxoadipate | cytosol | 1.3.1.32 | MYb71_1_209 or MYb71_1_2136 or MYb71_1_215 or MYb71_1_2166 or MYb71_1_2357 or MYb71_1_2579 or MYb71_1_410 or MYb71_1_601 or MYb71_1_948 or MYb71_2_1016 or MYb71_2_1409 or MYb71_2_1903 or MYb71_2_2012 or MYb71_2_2113 or MYb71_2_260 or MYb71_2_451 or MYb71_2_757 or MYb71_2_917 | -

Subsystem: 3-chlorocatechol degradation II (ortho)